Drug metabolism - other enzymes in Methylotenera sp. (strain 301)
Subsystem of Path2Models BMID000000141531, a genome-scale metabolic model of Methylotenera sp. (strain 301). It holds 1 reaction and 1 gene.
The model assigns no subsystems; reactions are grouped by the KEGG pathway of their KEGG reaction, so a group may be only a fragment of its pathway. Arrows are two-way because the pipeline did not curate directions.

1. S-Adenosyl-L-methionine:thiopurine S-methyltransferase, EC 2.1.1.67
   H(+) + 6-methylthiopurine + S-adenosyl-L-homocysteine ⇌ purine-6-thiol + S-adenosyl-L-methionine  (intracellular)
   Genes: MetaCyc_GHRP_235_MONOMER